One subsystem of Lactobacillus taiwanensis strain 103j (Tjmoutinho/Lactobacillus), a genome-scale metabolic model of Lactobacillus taiwanensis: 9 reactions and 9 genes.
The model file names no subsystems; reactions are grouped by the subsystem or pathway that their identifiers have in BiGG, VMH, KEGG or MetaCyc, so a group may be only a fragment of its pathway.

reaction | equation | compartment | EC | gene rule | PMID
ATP:(R)-mevalonate 5-phosphotransferase | ATP + Mevalonic acid ⇌ ADP + H+ + 5-phosphomevalonate | cytosol | 2.7.1.36 | 508451_._27_._peg_._470 or 508451_._27_._peg_._772 | -
ATP:(R)-5-phosphomevalonate phosphotransferase | ATP + H+ + 5-phosphomevalonate ⇌ ADP + 5-diphosphomevalonate | cytosol | 2.7.4.2 | 508451_._27_._peg_._468 | -
ATP:(R)-5-diphosphomevalonate carboxy-lyase (adding ATP; isopentenyl-diphosphate-forming) | ATP + 5-diphosphomevalonate → ADP + Phosphate + CO2 + Isopentenyldiphosphate | cytosol | 4.1.1.33 | 508451_._27_._peg_._469 | -
trans,trans-Farnesyl-diphosphate:isopentenyl-diphosphate farnesyltranstransferase | Isopentenyldiphosphate + Farnesyldiphosphate → PPi + H+ + Geranylgeranyl diphosphate | cytosol | 2.5.1.29 | 508451_._27_._peg_._1712 | -
Isopentenyl-diphosphate delta3-delta2-isomerase | Isopentenyldiphosphate ⇌ DMAPP | cytosol | 5.3.3.2 | 508451_._27_._peg_._467 | -
Dimethylallyl-diphosphate:isopentenyl-diphosphate | Isopentenyldiphosphate + DMAPP → PPi + H+ + Geranyldiphosphate | cytosol | 2.5.1.1 | 508451_._27_._peg_._263 | -
Geranyl-diphosphate:isopentenyl-diphosphate geranyltrans-transferase | Isopentenyldiphosphate + Geranyldiphosphate → PPi + H+ + Farnesyldiphosphate | cytosol | 2.5.1.10 | 508451_._27_._peg_._263 or 508451_._27_._peg_._263 | -
Undecaprenyl diphosphate synthase | 8 Isopentenyldiphosphate + Farnesyldiphosphate ⇌ 8 PPi + 8 H+ + Bactoprenyl diphosphate | cytosol | 2.5.1.31 | 508451_._27_._peg_._314 | -
(R)-Mevalonate:NAD+ oxidoreductase (CoA-acetylating) | 2 NAD + CoA + Mevalonic acid ⇌ 2 NADH + 2 H+ + HMG-CoA | cytosol | 1.1.1.88 | 508451_._27_._peg_._1353 | -

Genes: 508451_._27_._peg_._1712, 508451_._27_._peg_._467, 508451_._27_._peg_._469, 508451_._27_._peg_._470, 508451_._27_._peg_._772, 508451_._27_._peg_._1353, 508451_._27_._peg_._263, 508451_._27_._peg_._468, 508451_._27_._peg_._314

Subsystem: Terpenoid backbone biosynthesis